658659.0 (lanl/friendlyNets): genome-scale metabolic model of Erysipelotrichaceae bacterium 3_1_53
File 658659.0.xml in the GitHub repository lanl/friendlyNets.

The model has 1009 reactions, 979 metabolites and 865 genes. Metabolites by compartment: cytosol 888, extracellular space 91.
The model file names no subsystems; reactions are grouped by the subsystem or pathway that their identifiers have in BiGG, VMH, KEGG or MetaCyc, so a group may be only a fragment of its pathway.

Subsystems (reactions, genes):
- Reactions with no subsystem: 239, 204
- Transport: 103, 216
- Exchange and demand reactions: 94, 0
- Purine metabolism: 60, 46
- Pyrimidine metabolism: 60, 36
- Fatty acid biosynthesis: 22, 7
- Phenylalanine, tyrosine and tryptophan biosynthesis: 21, 18
- Glycine, serine and threonine metabolism: 17, 30
- Porphyrin and chlorophyll metabolism: 17, 7
- Cysteine and methionine metabolism: 16, 22
- Nicotinate and nicotinamide metabolism: 16, 13
- Alanine, aspartate and glutamate metabolism: 15, 33
- Pentose phosphate pathway: 15, 42
- Glycolysis / Gluconeogenesis: 13, 36
- Amino sugar and nucleotide sugar metabolism: 13, 16
- Pantothenate and CoA biosynthesis: 12, 8
- Lysine biosynthesis: 12, 12
- Arginine and proline metabolism: 11, 15
- Terpenoid backbone biosynthesis: 11, 7
- Ubiquinone and other terpenoid-quinone biosynthesis: 11, 6
- Histidine metabolism: 10, 13
- Starch and sucrose metabolism: 10, 11
- Valine, leucine and isoleucine biosynthesis: 10, 9
- Riboflavin metabolism: 9, 7
- biotin biosynthesis I: 9, 5
- One carbon pool by folate: 8, 6
- Galactose metabolism: 7, 39
- Pentose and glucuronate interconversions: 6, 7
- Fatty acid elongation: 6, 1
- Biotin metabolism: 6, 2
- Thiamine metabolism: 6, 6
- Pyruvate metabolism: 6, 11
- Streptomycin biosynthesis: 5, 5
- Glyoxylate and dicarboxylate metabolism: 5, 9
- Methane metabolism: 5, 8
- Fructose and mannose metabolism: 5, 27
- Glycerophospholipid metabolism: 5, 4
- Propanoate metabolism: 5, 18
- Peptidoglycan biosynthesis: 5, 3
- Folate biosynthesis: 4, 6
- Phosphonate and phosphinate metabolism: 4, 5
- Valine, leucine and isoleucine degradation: 4, 2
- Citrate cycle (TCA cycle): 4, 3
- Carbon fixation in photosynthetic organisms: 3, 7
- D-Alanine metabolism: 3, 6
- Butanoate metabolism: 3, 7
- Sulfur metabolism: 3, 4
- Glycerolipid metabolism: 3, 9
- superpathway of chorismate metabolism: 3, 0
- ubiquinol-8 biosynthesis (eukaryotic): 3, 0
- glycine biosynthesis II: 3, 0
- Benzoate degradation: 2, 3
- Taurine and hypotaurine metabolism: 2, 4
- Inositol phosphate metabolism: 2, 1
- Phenylalanine metabolism: 2, 10
- Nitrogen metabolism: 2, 1
- Lysine degradation: 2, 1
- Glutathione metabolism: 2, 6
- ATP biosynthesis: 2, 6
- adenosylcobalamin biosynthesis II (aerobic): 2, 1
- Vitamin B6 metabolism: 2, 2
- L-methionine biosynthesis I: 2, 0
- cyanophycin metabolism: 2, 0
- sulfide oxidation III (persulfide dioxygenase): 2, 0
- Biosynthesis of siderophore group nonribosomal peptides: 1, 1
- S-adenosyl-L-methionine cycle I: 1, 1
- superpathway of (Kdo)2-lipid A biosynthesis: 1, 3
- (aminomethyl)phosphonate degradation: 1, 2
- Tyrosine metabolism: 1, 1
- 2-deoxy-D-glucose 6-phosphate degradation: 1, 1
- Fatty Acid Degradation: 1, 1
- poly(ribitol phosphate) wall teichoic acid biosynthesis I (B. subtilis): 1, 1
- Cyanoamino acid metabolism: 1, 1
- Steroid hormone biosynthesis: 1, 1
- L-lysine biosynthesis I: 1, 3
- Ascorbate and aldarate metabolism: 1, 1
- Aminoacyl-tRNA biosynthesis: 1, 1
- rubber biosynthesis: 1, 1
- glycerol degradation V: 1, 5
- heterolactic fermentation: 1, 3
- superpathway of methylglyoxal degradation: 1, 1
- ophiobolin F biosynthesis: 1, 1
- enterobacterial common antigen biosynthesis: 1, 1
- phenylmercury acetate degradation: 1, 1
- nucleoside and nucleotide degradation (archaea): 1, 1
- L-ascorbate degradation I (bacterial, anaerobic): 1, 3
- D-Glutamine and D-glutamate metabolism: 1, 1
- Lipopolysaccharide biosynthesis: 1, 1
- 9-decynoate biosynthesis: 1, 1
- sedoheptulose bisphosphate bypass: 1, 1
- pentose phosphate pathway (oxidative branch) I: 1, 1
- cytidylyl molybdenum cofactor biosynthesis: 1, 1
- prenylated FMNH2 biosynthesis: 1, 1
- methylerythritol phosphate pathway I: 1, 1
- glycogen degradation I: 1, 2
- Tryptophan metabolism: 1, 0
- L-lysine degradation VII: 1, 0
- pyridoxal 5'-phosphate biosynthesis II: 1, 0
- L-histidine degradation V: 1, 0
- L-cysteine degradation II: 1, 0
- sulfur oxidation II (Fe+3-dependent): 1, 0

Biomass reaction biomass: 0.00719528 Siroheme + 0.00719528 Mn2+ + 0.0251172 Phosphatidylglycerol dioctadecanoyl + 0.00309563 Stearoyllipoteichoic acid (n=24), linked, glucose substituted + 0.0251172 phosphatidylethanolamine dioctadecanoyl + 0.00719528 Heme + 0.0251172 Stearoylcardiolipin (B. subtilis) + 0.00309563 tcam + 0.00719528 Ca2+ + 0.00309563 Stearoyllipoteichoic acid (n=24), linked, D-alanine substituted + 0.00719528 Cl- + 0.323695 L-Lysine + 0.00719528 Pyridoxal phosphate + 0.00719528 2-Demethylmenaquinone 8 + 0.0116907 dGTP + 0.00719528 S-Adenosyl-L-methionine + 0.409331 Glycine + 0.176189 L-Phenylalanine + RNA transcription + Protein biosynthesis + 0.161028 L-Proline + 0.00719528 Calomide + 0.00719528 Tetrahydrofolate + 0.00719528 FAD + 0.0544956 L-Tryptophan + 0.0151845 TTP + 0.0424026 GTP + 0.00309563 glycerol teichoic acid (n=45), linked, unsubstituted + 0.11104 L-Tyrosine + 0.186842 L-Threonine + 0.00309563 Stearoyllipoteichoic acid (n=24), linked, unsubstituted + 0.267561 L-Alanine + 0.00719528 Sulfate + 0.0261242 CTP + 0.261005 L-Glutamine + 41.2914 ATP + 0.00719528 NADP + 0.056954 L-Cysteine + 0.00719528 Fe2+ + 0.00719528 BIOT + 0.193398 L-Arginine + 0.00719528 Putrescine + 0.34746 L-Leucine + 0.00719528 UDP-N-acetylglucosamine + 0.00719528 CoA + 0.00719528 ACP + 0.00719528 Spermidine + 0.00309563 Stearoyllipoteichoic acid (n=24), linked, N-acetyl-D-glucosamine + 0.148326 L-Aspartate + 0.00719528 TPP + 0.00309563 glycerol teichoic acid (n=45), linked, D-ala substituted + 0.00719528 Mg + 0.00309563 Bactoprenyl diphosphate + 0.00719528 NAD + DNA replication + 0.261005 L-Glutamate + 0.00309563 Peptidoglycan polymer (n subunits) + 0.0151845 dATP + 0.00719528 FMN + 0.00719528 K+ + 0.216753 L-Serine + 0.00719528 GSH + 0.00719528 Zn2+ + 0.00719528 Menaquinone 8 + 0.307716 L-Valine + 0.148326 L-Asparagine + 41.257 H+ + 0.0819482 L-Histidine + 0.113498 L-Methionine + 0.0116907 dCTP + 0.00719528 Riboflavin + 0.270429 L-Isoleucine + 0.0282247 UTP + 0.00719528 5-Methyltetrahydrofolate + 0.00719528 fe3 + 0.00719528 10-Formyltetrahydrofolate + 0.00309563 glycerol teichoic acid (n=45), linked, glucose substituted + 0.00719528 Ubiquinone-8 + 0.00719528 Co2+ + 0.00719528 Cu2+ => 0.00719528 Dimethylbenzimidazole + Biomass + 0.00719528 Cobinamide + 41.2498 Phosphate + 0.00719528 apo-ACP + 41.257 ADP + 0.0123825 Peptidoglycan polymer (n-1 subunits) + 45.354 H2O + 0.184897 PPi